thiazole component of thiamine diphosphate biosynthesis I in an organism or community that the file does not name
Subsystem of C_beijerinckii_13821 (DriesClose/Validation-PaRMMoSaHN), a genome-scale metabolic model of an organism or community that the file does not name. It holds 5 reactions and 9 genes.

1. 1-Deoxy-D-xylulose-5-phosphate pyruvate-lyase (carboxylating) (rxn03909_c0), EC 2.2.1.7, 4.1.3.37
   H+ + Pyruvate + Glyceraldehyde3-phosphate -> CO2 + 1-deoxy-D-xylulose5-phosphate  (cytosol)
   Genes: EGBHEG_22070

2. thiazole synthase (rxn27289_c0), EC 2.8.1.10
   1-deoxy-D-xylulose5-phosphate + C-terminal Gly-NH-CH(2)-C(O)SH residue + Iminoglycine -> 2 H2O + (2R,5Z)-4-methyl-5-[2-(phosphonatooxy)ethylidene]-2,5-dihydro-1,3-thiazole-2-carboxylate + C-terminal Gly-Gly residue  (cytosol)
   Genes: EGBHEG_21490

3. 2-iminoacetate synthase (rxn90017_c0), EC 4.1.99.19
   NADPH + S-Adenosyl-L-methionine + L-Tyrosine -> H+ + NADP + L-Methionine + p-Cresol + 5'-Deoxyadenosine + Iminoglycine  (cytosol)
   Genes: EGBHEG_09095 or EGBHEG_21495

4. RXN-9787 (rxn25837_c0), EC 2.8.1.7
   L-Cysteine + a [ThiI sulfur-carrier protein]-L-cysteine -> L-Alanine + a ThiI persulfide  (cytosol)
   Genes: EGBHEG_00500 or EGBHEG_11855 or EGBHEG_19155 or EGBHEG_20255 or EGBHEG_25870

5. RXN-9788 (rxn25838_c0), EC 2.8.1.7
   2 Reducedferredoxin + a ThiI persulfide + Adenylated-ThiS-Proteins -> AMP + 2 Oxidizedferredoxin + a [ThiI sulfur-carrier protein]-L-cysteine + C-terminal Gly-NH-CH(2)-C(O)SH residue  (cytosol)
   Genes: EGBHEG_00500 or EGBHEG_11855 or EGBHEG_19155 or EGBHEG_20255 or EGBHEG_25870

Genes: EGBHEG_22070, EGBHEG_00500, EGBHEG_11855, EGBHEG_19155, EGBHEG_20255, EGBHEG_25870, EGBHEG_21490, EGBHEG_09095, EGBHEG_21495